Pathway: Monobactam biosynthesis - Salmonella enterica subsp. enterica serovar Newport USMARC-S3124.1
KEGG pathway senn00261
Organism: Salmonella enterica subsp. enterica serovar Newport USMARC-S3124.1 (Prokaryotes > Bacteria > Enterobacteria > Salmonella)
Genes are placed on KEGG's reference pathway by orthology. The organism may not use every step.
Class: Metabolism > Biosynthesis of other secondary metabolites

Reactions:
* L-Aspartate => 4-Phospho-L-aspartate. ATP + L-Aspartate <=> ADP + 4-Phospho-L-aspartate (R00480, EC 2.7.2.4). Catalysed by aspartate kinase: SN31241_5370; bifunctional aspartokinase / homoserine dehydrogenase 1: SN31241_9770; bifunctional aspartokinase / homoserine dehydrogenase 2: SN31241_45850.
* Sulfate => Adenylyl sulfate. ATP + Sulfate <=> Diphosphate + Adenylyl sulfate (R00529, EC 2.7.7.4). Catalysed by sulfate adenylyltransferase subunit 1: SN31241_40280; sulfate adenylyltransferase subunit 2: SN31241_40290.
* Pyruvate + L-Aspartate 4-semialdehyde => (2S,4S)-4-Hydroxy-2,3,4,5-tetrahydrodipicolinate. L-Aspartate 4-semialdehyde + Pyruvate <=> (2S,4S)-4-Hydroxy-2,3,4,5-tetrahydrodipicolinate + H2O (R10147, EC 4.3.3.7). Catalysed by 4-hydroxy-tetrahydrodipicolinate synthase: SN31241_35940.
* (2S,4S)-4-Hydroxy-2,3,4,5-tetrahydrodipicolinate => 2,3,4,5-Tetrahydrodipicolinate. 2,3,4,5-Tetrahydrodipicolinate + NAD+ + H2O <=> (2S,4S)-4-Hydroxy-2,3,4,5-tetrahydrodipicolinate + NADH + H+ (R04198, EC 1.17.1.8). Catalysed by 4-hydroxy-tetrahydrodipicolinate reductase: SN31241_10440.
* (2S,4S)-4-Hydroxy-2,3,4,5-tetrahydrodipicolinate => 2,3,4,5-Tetrahydrodipicolinate. 2,3,4,5-Tetrahydrodipicolinate + NADP+ + H2O <=> (2S,4S)-4-Hydroxy-2,3,4,5-tetrahydrodipicolinate + NADPH + H+ (R04199, EC 1.17.1.8). Catalysed by 4-hydroxy-tetrahydrodipicolinate reductase: SN31241_10440.

Other genes on the map:
* SN31241_3540: Aspartate-semialdehyde dehydrogenase [K00133; EC 1.2.1.11]
